Cardiolipin Biosynthesis CL(22:5(7Z,10Z,13Z,16Z,19Z)/16:1(9Z)/18:4(6Z,9Z,12Z,15Z)/20:4(5Z,8Z,11Z,14Z)) (SMP0689951)

Organism: Rattus norvegicus
Category: Metabolite Pathway / Metabolic

Summary:
Cardiolipin (CL) is an important component of the inner mitochondrial membrane where it constitutes about 20% of the total lipid composition. It is essential for the optimal function of numerous enzymes that are involved in mitochondrial energy metabolism (Wikipedia). Cardiolipin biosynthesis occurs mainly in the mitochondria, but there also exists an alternative synthesis route for CDP-diacylglycerol that takes place in the endoplasmic reticulum. This second route may supplement this pathway. All membrane-localized enzymes are coloured dark green in the image. First, dihydroxyacetone phosphate (or glycerone phosphate) from glycolysis is used by the cytosolic enzyme glycerol-3-phosphate dehydrogenase [NAD(+)] to synthesize sn-glycerol 3-phosphate. Second, the mitochondrial outer membrane enzyme glycerol-3-phosphate acyltransferase esterifies an acyl-group to the sn-1 position of sn-glycerol 3-phosphate to form 1-acyl-sn-glycerol 3-phosphate (lysophosphatidic acid or LPA). Third, the enzyme 1-acyl-sn-glycerol-3-phosphate acyltransferase converts LPA into phosphatidic acid (PA or 1,2-diacyl-sn-glycerol 3-phosphate) by esterifying an acyl-group to the sn-2 position of the glycerol backbone. PA is then transferred to the inner mitochondrial membrane to continue cardiolipin synthesis. Fourth, magnesium-dependent phosphatidate cytidylyltransferase catalyzes the conversion of PA into CDP-diacylglycerol. Fifth, CDP-diacylglycerol--glycerol-3-phosphate 3-phosphatidyltransferase synthesizes phosphatidylglycerophosphate (PGP). Sixth, phosphatidylglycerophosphatase and protein-tyrosine phosphatase dephosphorylates PGP to form phosphatidylglycerol (PG). Last, cardiolipin synthase catalyzes the synthesis of cardiolipin by transferring a phosphatidyl group from a second CDP-diacylglycerol to PG. It requires a divalent metal cation cofactor.

References:
PMID 15057822, PMID 22673903, PMID 15489334, PMID 15632090